One subsystem of AGORA2 Cutibacterium acnes HL013PA2, a genome-scale metabolic model of Cutibacterium acnes HL013PA2, version 2.01: 9 reactions and 10 genes.

1. N-acetylglutamate synthase, EC 2.3.1.1
   Acetyl-CoA + L-glutamate => N-acetyl-L-glutamate(2-) + CoA + H+  (cytosol)
   Genes: 765070.3.1766_19_1.peg or 765070.3.1766_19_1.peg

2. Acetylornithine deacetylase, reversible, EC 3.5.1.14, 3.5.1.16
   N(2)-acetyl-L-ornithine + H2O <=> Acetate + Ornithine  (cytosol)
   Genes: 765070.3.1768_8.peg

3. Glycine Amidinotransferase, Cytosolic, EC 2.1.4.1
   L-arginine + Glycine <=> guanidinoacetic acid + Ornithine  (cytosol)
   Genes: HMPREF9568_RS05745 or WP_002516734.1

4. ornithine carbamoyltransferase, EC 2.1.3.3
   Carbamoyl phosphate + Ornithine <=> L-citrulline + H+ + phosphate  (cytosol)
   Genes: 765070.3.783_21.peg

5. Ornithine Decarboxylase, EC 4.1.1.17
   H+ + Ornithine => CO2 + Putrescine  (cytosol)
   Genes: WP_002516817.1 or HMPREF9568_RS02555

6. Spermidine Synthase, EC 2.5.1.16
   S-Adenosylmethioninamine + Putrescine => 5-Methylthioadenosine + H+ + Spermidine  (cytosol)
   Genes: WP_002519472.1

7. N-acetyl-g-glutamyl-phosphate reductase, EC 1.2.1.38
   2-acetamido-5-oxopentanoate + NADP+ + phosphate <=> N-acetyl-L-gamma-glutamyl phosphate(3-) + H+ + NADPH  (cytosol)
   Genes: 765070.3.1767.peg

8. Arginase, EC 3.5.3.1
   L-arginine + H2O => Ornithine + Urea  (cytosol)
   Genes: WP_002516248.1

9. L-Glutamate 5-Semialdehyde Dehydratase (Spontaneous)
   L-Glutamate 5-semialdehyde => 1-Pyrroline-5-carboxylate + H2O + H+  (cytosol)

Subsystem: Urea cycle